Steroid degradation - Mycobacterium avium subsp. paratuberculosis E1
KEGG pathway mavi00984
Organism: Mycobacterium avium subsp. paratuberculosis E1 (Prokaryotes > Bacteria > Actinomycetota > Mycobacterium)
Genes are placed on KEGG's reference pathway by orthology. The organism may not use every step.
Class: Metabolism > Xenobiotics biodegradation and metabolism

[Reactions]
* Cholest-4-en-3-one => Delta4-Dafachronic acid. Cholest-4-en-3-one + 6 Reduced ferredoxin + 6 H+ + 3 Oxygen <=> Delta4-Dafachronic acid + 6 Oxidized ferredoxin + 4 H2O (R11357, EC 1.14.15.29). Catalysed by cholest-4-en-3-one 26-monooxygenase: RC58_11070, RC58_16590.
* Androstenedione => Androsta-1,4-diene-3,17-dione. Androstenedione + Acceptor <=> Androsta-1,4-diene-3,17-dione + Reduced acceptor (R09884, EC 1.3.99.4). Catalysed by 3-oxosteroid 1-dehydrogenase: RC58_01830, RC58_11725, RC58_11990, RC58_15700, RC58_16550.
* Androsta-1,4-diene-3,17-dione => 9alpha-Hydroxyandrosta-1,4-diene-3,17-dione. Androsta-1,4-diene-3,17-dione + 2 Reduced ferredoxin + 2 H+ + Oxygen <=> 9alpha-Hydroxyandrosta-1,4-diene-3,17-dione + 2 Oxidized ferredoxin + H2O (R09860, EC 1.14.15.30). Catalysed by 3-ketosteroid 9alpha-monooxygenase subunit A: RC58_04545, RC58_07170, RC58_11985, RC58_16505; 3-ketosteroid 9alpha-monooxygenase subunit B: RC58_16720.
* 3-Hydroxy-9,10-secoandrosta-1,3,5(10)-triene-9,17-dione => 3,4-Dihydroxy-9,10-secoandrosta-1,3,5(10)-triene-9,17-dione. 3-Hydroxy-9,10-secoandrosta-1,3,5(10)-triene-9,17-dione + Reduced FMN + Oxygen <=> 3,4-Dihydroxy-9,10-secoandrosta-1,3,5(10)-triene-9,17-dione + FMN + H2O (R09819, EC 1.14.14.12). Catalysed by 3-hydroxy-9,10-secoandrosta-1,3,5(10)-triene-9,17-dione monooxygenase: RC58_09005, RC58_16715; 3-hydroxy-9,10-secoandrosta-1,3,5(10)-triene-9,17-dione monooxygenase reductase component: RC58_16700.
* 3,4-Dihydroxy-9,10-secoandrosta-1,3,5(10)-triene-9,17-dione => 3-Hydroxy-5,9,17-trioxo-4,5:9,10-disecoandrosta-1(10),2-dien-4-oate. 3,4-Dihydroxy-9,10-secoandrosta-1,3,5(10)-triene-9,17-dione + Oxygen <=> 3-Hydroxy-5,9,17-trioxo-4,5:9,10-disecoandrosta-1(10),2-dien-4-oate (R04597, EC 1.13.11.25). Catalysed by 3,4-dihydroxy-9,10-secoandrosta-1,3,5(10)-triene-9,17-dione 4,5-dioxygenase: RC58_16705.
* 3-Hydroxy-5,9,17-trioxo-4,5:9,10-disecoandrosta-1(10),2-dien-4-oate => 3-[(3aS,4S,7aS)-7a-Methyl-1,5-dioxo-octahydro-1H-inden-4-yl]propanoate. 3-Hydroxy-5,9,17-trioxo-4,5:9,10-disecoandrosta-1(10),2-dien-4-oate + H2O <=> 3-[(3aS,4S,7aS)-7a-Methyl-1,5-dioxo-octahydro-1H-inden-4-yl]propanoate + (2Z,4Z)-2-Hydroxyhexa-2,4-dienoate (R09883, EC 3.7.1.17). Catalysed by 4,5:9,10-diseco-3-hydroxy-5,9,17-trioxoandrosta-1(10),2-diene-4-oate hydrolase: RC58_16710.
* 3-[(3aS,4S,7aS)-7a-Methyl-1,5-dioxo-octahydro-1H-inden-4-yl]propanoate => 3-[(3aS,4S,7aS)-7a-Methyl-1,5-dioxo-octahydro-1H-inden-4-yl]propanoyl-CoA. ATP + 3-[(3aS,4S,7aS)-7a-Methyl-1,5-dioxo-octahydro-1H-inden-4-yl]propanoate + CoA <=> AMP + Diphosphate + 3-[(3aS,4S,7aS)-7a-Methyl-1,5-dioxo-octahydro-1H-inden-4-yl]propanoyl-CoA (R10769, EC 6.2.1.41). Catalysed by HIP---CoA ligase: RC58_15265, RC58_16670.
* 3-[(3aS,4S,7aS)-7a-Methyl-1,5-dioxo-octahydro-1H-inden-4-yl]propanoyl-CoA <=> 3-[(3aS,4S,5R,7aS)-5-Hydroxy-7a-methyl-1-oxooctahydro-1H-inden-4-yl]propanoyl-CoA (R13475, EC 1.1.-.-). Catalysed by hydroxylacyl dehydrogenase: RC58_16660.
* 3-[(3aS,4S,5R,7aS)-5-Hydroxy-7a-methyl-1-oxooctahydro-1H-inden-4-yl]propanoyl-CoA => (2E)-3-[(3aS,4S,5R,7aS)-5-Hydroxy-7a-methyl-1-oxooctahydro-1H-inden-4-yl]prop-2-enoyl-CoA. 3-[(3aS,4S,5R,7aS)-5-Hydroxy-7a-methyl-1-oxooctahydro-1H-inden-4-yl]propanoyl-CoA + Acceptor <=> (2E)-3-[(3aS,4S,5R,7aS)-5-Hydroxy-7a-methyl-1-oxooctahydro-1H-inden-4-yl]prop-2-enoyl-CoA + Reduced acceptor (R13476, EC 1.3.99.-). Catalysed by 5OH-HIP-CoA dehydrogenase: RC58_16685; 5OH-HIP-CoA dehydrogenase: RC58_16665.
* (2E)-3-[(3aS,4S,5R,7aS)-5-Hydroxy-7a-methyl-1-oxooctahydro-1H-inden-4-yl]prop-2-enoyl-CoA => 3-[(3aS,4S,5R,7aS)-5-Hydroxy-7a-methyl-1-oxooctahydro-1H-inden-4-yl]-3-hydroxypropanoyl-CoA. (2E)-3-[(3aS,4S,5R,7aS)-5-Hydroxy-7a-methyl-1-oxooctahydro-1H-inden-4-yl]prop-2-enoyl-CoA + H2O <=> 3-[(3aS,4S,5R,7aS)-5-Hydroxy-7a-methyl-1-oxooctahydro-1H-inden-4-yl]-3-hydroxypropanoyl-CoA (R13477, EC 4.2.1.-). Catalysed by enoyl-CoA hydratase: RC58_01115.
* 3-[(3aS,4S,5R,7aS)-5-Hydroxy-7a-methyl-1-oxooctahydro-1H-inden-4-yl]-3-hydroxypropanoyl-CoA <=> 3-[(3aS,4S,5R,7aS)-5-Hydroxy-7a-methyl-1-oxooctahydro-1H-inden-4-yl]-3-oxopropanoyl-CoA (R13478). Catalysed by 3-hydroxyl acyl-CoA dehydrogenase: RC58_16610.
* 3-[(3aS,4S,5R,7aS)-5-Hydroxy-7a-methyl-1-oxooctahydro-1H-inden-4-yl]-3-oxopropanoyl-CoA => Acetyl-CoA + (3aS,4S,5R,7aS)-5-Hydroxy-7a-methyl-1-oxooctahydro-1H-indene-4-carboxyl-CoA. 3-[(3aS,4S,5R,7aS)-5-Hydroxy-7a-methyl-1-oxooctahydro-1H-inden-4-yl]-3-oxopropanoyl-CoA + CoA <=> (3aS,4S,5R,7aS)-5-Hydroxy-7a-methyl-1-oxooctahydro-1H-indene-4-carboxyl-CoA + Acetyl-CoA (R13479, EC 2.3.1.16). Catalysed by acetyl-CoA acyltransferase: RC58_02145, RC58_04475, RC58_05815, RC58_15555, RC58_16595, RC58_16650.
* (3aS,4S,5R,7aS)-5-Hydroxy-7a-methyl-1-oxooctahydro-1H-indene-4-carboxyl-CoA <=> (7aS)-7a-Methyl-1,5-dioxo-2,3,5,6,7,7a-hexahydro-1H-indene-4-carboxyl-CoA (R13480). Catalysed by hydroxylacyl dehydrogenase: RC58_16660; acyl-CoA dehydrogenase: RC58_16635.
* (7aS)-7a-Methyl-1,5-dioxo-2,3,5,6,7,7a-hexahydro-1H-indene-4-carboxyl-CoA => (3R)-2-(2-carboxyethyl)-3-methyl-6-oxocyclohex-1-ene-1-carboxyl-CoA. (7aS)-7a-Methyl-1,5-dioxo-2,3,5,6,7,7a-hexahydro-1H-indene-4-carboxyl-CoA + H2O <=> (3R)-2-(2-carboxyethyl)-3-methyl-6-oxocyclohex-1-ene-1-carboxyl-CoA (R13481, EC 4.1.-.-). Catalysed by HIEC-CoA hydrolase: RC58_16620.
* (3R)-2-(2-carboxyethyl)-3-methyl-6-oxocyclohex-1-ene-1-carboxyl-CoA => 9-Carboxy-6-methyl-3,7-dioxononanoyl-CoA. (3R)-2-(2-carboxyethyl)-3-methyl-6-oxocyclohex-1-ene-1-carboxyl-CoA + H2O <=> 9-Carboxy-6-methyl-3,7-dioxononanoyl-CoA (R13482, EC 4.1.-.-). Catalysed by COCHEA-CoA hydrolase alpha subunit: RC58_16625; COCHEA-CoA hydrolase beta subunit: RC58_16630.
* 9-Carboxy-6-methyl-3,7-dioxononanoyl-CoA => Acetyl-CoA + 7-Carboxy-4-methyl-5-oxoheptanoyl-CoA. 9-Carboxy-6-methyl-3,7-dioxononanoyl-CoA + CoA <=> 7-Carboxy-4-methyl-5-oxoheptanoyl-CoA + Acetyl-CoA (R13483, EC 2.3.1.16). Catalysed by acetyl-CoA acyltransferase: RC58_02145, RC58_04475, RC58_05815, RC58_15555, RC58_16595, RC58_16650.
* 7-Carboxy-4-methyl-5-oxoheptanoyl-CoA => (2E)-7-Carboxy-4-methyl-5-oxohept-2-enoyl-CoA. 7-Carboxy-4-methyl-5-oxoheptanoyl-CoA + Acceptor <=> (2E)-7-Carboxy-4-methyl-5-oxohept-2-enoyl-CoA + Reduced acceptor (R13484, EC 1.3.99.-). Catalysed by acyl-CoA dehydrogenase: RC58_16675; acyl-CoA dehydrogenase: RC58_16680.
* (2E)-7-Carboxy-4-methyl-5-oxohept-2-enoyl-CoA => 7-Carboxy-3-hydroxy-4-methyl-5-oxoheptanoyl-CoA. (2E)-7-Carboxy-4-methyl-5-oxohept-2-enoyl-CoA + H2O <=> 7-Carboxy-3-hydroxy-4-methyl-5-oxoheptanoyl-CoA (R13485, EC 4.2.1.-). Catalysed by enoyl-CoA hydratase: RC58_16325.
* Delta4-Dafachronic acid => (25S)-3-Oxocholest-4-en-26-oyl-CoA. ATP + Delta4-Dafachronic acid + CoA <=> AMP + Diphosphate + (25S)-3-Oxocholest-4-en-26-oyl-CoA (R10770, EC 6.2.1.42). Catalysed by 3-oxocholest-4-en-26-oate---CoA ligase: RC58_07115, RC58_07155, RC58_16450.
* (25S)-3-Oxocholest-4-en-26-oyl-CoA => 3-Oxocholest-4,24-dien-26-oyl-CoA. (25S)-3-Oxocholest-4-en-26-oyl-CoA + Acceptor <=> 3-Oxocholest-4,24-dien-26-oyl-CoA + Reduced acceptor (R13463, EC 1.3.99.-). Catalysed by 3-oxocholest-4-en-26-oyl-CoA dehydrogenase alpha subunit: RC58_06105, RC58_16410; 3-oxocholest-4-en-26-oyl-CoA dehydrogenase beta subunit: RC58_06090.
* Cholest-4-en-3-one => (25R)-3-Oxocholest-4-en-26-oate. Cholest-4-en-3-one + 6 Reduced [2Fe-2S] ferredoxin + 3 Oxygen <=> (25R)-3-Oxocholest-4-en-26-oate + 6 Oxidized [2Fe-2S] ferredoxin + 4 H2O (R11361, EC 1.14.15.28). Catalysed by cholest-4-en-3-one 26-monooxygenase: RC58_16465.
* (25R)-3-Oxocholest-4-en-26-oate => (25R)-3-Oxocholest-4-en-26-oyl-CoA. (25R)-3-Oxocholest-4-en-26-oate + ATP + CoA <=> (25R)-3-Oxocholest-4-en-26-oyl-CoA + AMP + Diphosphate (R13461, EC 6.2.1.42). Catalysed by 3-oxocholest-4-en-26-oate---CoA ligase: RC58_07115, RC58_07155, RC58_16450.
* (25R)-3-Oxocholest-4-en-26-oyl-CoA <=> (25S)-3-Oxocholest-4-en-26-oyl-CoA (R13462, EC 5.1.99.4). Catalysed by alpha-methylacyl-CoA racemase: RC58_05855, RC58_15240.
* Cholesterol => Cholest-4-en-3-one. Cholesterol + NAD+ <=> Cholest-4-en-3-one + NADH + H+ (R09920, EC 1.1.1.145, 5.3.3.1). Catalysed by 3beta-hydroxy-Delta5-steroid dehydrogenase / steroid Delta-isomerase: RC58_05605.
* 5-Androstene-3,17-dione <=> Androstenedione (R09955, EC 5.3.3.1). Catalysed by steroid Delta-isomerase: RC58_05520, RC58_06655, RC58_16235, RC58_16495.
* 3,24-Dioxocholest-4-en-26-oyl-CoA => Propanoyl-CoA + 3-Oxochol-4-en-24-oyl-CoA. 3,24-Dioxocholest-4-en-26-oyl-CoA + CoA <=> 3-Oxochol-4-en-24-oyl-CoA + Propanoyl-CoA (R13467, EC 2.3.1.16). Catalysed by acetyl-CoA acyltransferase: RC58_02145, RC58_04475, RC58_05815, RC58_15555, RC58_16595, RC58_16650.
* 3-Oxochol-4-en-24-oyl-CoA => 3-Oxochol-4,22-dien-24-oyl-CoA. 3-Oxochol-4-en-24-oyl-CoA + Acceptor <=> 3-Oxochol-4,22-dien-24-oyl-CoA + Reduced acceptor (R13468, EC 1.3.99.-). Catalysed by 3-oxochol-4-en-24-oyl-CoA dehydrogenase: RC58_16740.
* 3-Oxochol-4,22-dien-24-oyl-CoA => (22S)-Hydroxy-3-oxochol-4-en-24-oyl-CoA. 3-Oxochol-4,22-dien-24-oyl-CoA + H2O <=> (22S)-Hydroxy-3-oxochol-4-en-24-oyl-CoA (R13469). Catalysed by 3-oxochol-4,22-dien-24-oyl-CoA hydratase (S-form): RC58_16555.
* (22S)-Hydroxy-3-oxochol-4-en-24-oyl-CoA => 3,22-Dioxochol-4-en-24-oyl-CoA. (22S)-Hydroxy-3-oxochol-4-en-24-oyl-CoA + NAD+ <=> 3,22-Dioxochol-4-en-24-oyl-CoA + NADH + H+ (R13470, EC 1.1.1.-). Catalysed by (22S)-hydroxy-3-oxochol-4-en-24-oyl-CoA dehydrogenase: fabG (RC58_16400).
* 3,22-Dioxochol-4-en-24-oyl-CoA => Acetyl-CoA + 3-Oxopregnene-20-carboxyl-CoA. 3,22-Dioxochol-4-en-24-oyl-CoA + CoA <=> 3-Oxopregnene-20-carboxyl-CoA + Acetyl-CoA (R13471, EC 2.3.1.16). Catalysed by acetyl-CoA acyltransferase: RC58_02145, RC58_04475, RC58_05815, RC58_15555, RC58_16595, RC58_16650.
* 3-Oxopregnene-20-carboxyl-CoA => 3-Oxo-4,17-pregnadiene-20-carboxyl-CoA. 3-Oxopregnene-20-carboxyl-CoA + Acceptor <=> 3-Oxo-4,17-pregnadiene-20-carboxyl-CoA + Reduced acceptor (R13472). Catalysed by 3-oxo-4-pregnene-20-carboxyl-CoA dehydrogenase alpha subunit: RC58_16585; 3-oxo-4-pregnene-20-carboxyl-CoA dehydrogenase beta subunit: RC58_16580.
* 3-Oxo-4,17-pregnadiene-20-carboxyl-CoA => 17-Hydroxy-3-oxo-4-pregnene-20-carboxyl-CoA. 3-Oxo-4,17-pregnadiene-20-carboxyl-CoA + H2O <=> 17-Hydroxy-3-oxo-4-pregnene-20-carboxyl-CoA (R13473, EC 4.2.1.-). Catalysed by 3-oxo-4,17-pregnadiene-20-carboxyl-CoA hydratase alpha subunit: RC58_16575; 3-oxo-4,17-pregnadiene-20-carboxyl-CoA hydratase beta subunit: RC58_16570.
* 17-Hydroxy-3-oxo-4-pregnene-20-carboxyl-CoA => Propanoyl-CoA + Androstenedione. 17-Hydroxy-3-oxo-4-pregnene-20-carboxyl-CoA <=> Androstenedione + Propanoyl-CoA (R13474, EC 4.1.3.-). Catalysed by 17-hydroxy-3-oxo-4-pregnene-20-carboxyl-CoA lyase: RC58_16565.
